ModelinRefCondition_sqdg183_6_9_12_c (bgoli/cbmpy-dev): Starch and sucrose metabolism
Organism: an organism or community that the file does not name
3 reactions.
The model file names no subsystems; reactions are grouped by the subsystem or pathway that their identifiers have in BiGG, VMH, KEGG or MetaCyc, so a group may be only a fragment of its pathway.

- Glycerol 3-phosphate + ADPglucose → ADP + H+ + 2-(beta-D-Glucosyl)-sn-glycerol 3-phosphate in the cytosol. glucosylglycerol-phosphate synthase (EC 2.4.1.213), no gene assigned.
- H2O + 2-(beta-D-Glucosyl)-sn-glycerol 3-phosphate → Phosphate + 2-(beta-D-Glucosyl)-sn-glycerol in the cytosol. glucosylglycerol 3-phosphatase (EC 3.1.3.69), no gene assigned.
- H2O + Maltose → 2 D-Glucose in the cytosol. alpha-glucosidase (EC 3.2.1.20), no gene assigned.